Propanoate metabolism in Bacteroides ovatus
Subsystem of Bacteroides_ovatus_MODEL (pavan-kumar-s/community_modelling), a genome-scale metabolic model of Bacteroides ovatus. It holds 8 reactions and 11 genes.
The model file names no subsystems; reactions are grouped by the subsystem or pathway that their identifiers have in BiGG, VMH, KEGG or MetaCyc, so a group may be only a fragment of its pathway.

reaction | equation | compartment | EC | gene rule | PMID
rxn04794_c0: propanoyl-CoA:formate C-propanoyltransferase | CoA + 2-Oxobutyrate <=> Formate + Propionyl-CoA | cytosol | 2.3.1.-, 2.3.1.54 | Bacteroides_ovatus.CDS.1723 | -
rxn00670_c0: propanoyl-CoA:phosphate propanoyltransferase | Phosphate + Propionyl-CoA <=> CoA + Propionyl phosphate | cytosol | 2.3.1.8, 2.3.1.-, 2.3.1.222 | Bacteroides_ovatus.CDS.919 | -
rxn00748_c0: glycerone-phosphate phosphate-lyase (methylglyoxal-forming) | Glycerone-phosphate => Phosphate + 2-Oxopropanal | cytosol | 4.2.3.3 | Bacteroides_ovatus.CDS.5072 and Bacteroides_ovatus.CDS.1300 | -
rxn01832_c0: aldose reductase (methylglyoxal) | NADPH + H+ + 2-Oxopropanal <=> NADP + Acetol | cytosol | 1.1.1.- | Bacteroides_ovatus.CDS.5246 | -
rxn00672_c0: (S)-methylmalonyl-CoA carboxy-lyase (propanoyl-CoA-forming) | H+ + D-methylmalonyl-CoA => CO2 + Propionyl-CoA | cytosol | 4.1.1.94, 7.2.4.3, 4.1.1.41 | Bacteroides_ovatus.CDS.3625 or (Bacteroides_ovatus.CDS.2071 and Bacteroides_ovatus.CDS.3622) | -
rxn00675_c0: Propionyladenylate:CoA propionyltransferase | CoA + Propionyladenylate => AMP + H+ + Propionyl-CoA | cytosol | 6.2.1.1, 6.2.1.17 | Bacteroides_ovatus.CDS.994 | -
rxn01615_c0: Propane-1,2-diol:NAD+ oxidoreductase | NAD + 1,2-Propanediol <=> NADH + H+ + L-Lactaldehyde | cytosol | 1.1.1.77 | Bacteroides_ovatus.CDS.1006 | -
rxn01710_c0: Propane-1,3-diol:NAD+ 1-oxidoreductase | NADH + H+ + Propanal <=> NAD + Optal | cytosol | 1.1.1.202, 1.1.1.1 | Bacteroides_ovatus.CDS.2051 | -

Genes: Bacteroides_ovatus.CDS.1723, Bacteroides_ovatus.CDS.5072, Bacteroides_ovatus.CDS.1300, Bacteroides_ovatus.CDS.919, Bacteroides_ovatus.CDS.3625, Bacteroides_ovatus.CDS.2071, Bacteroides_ovatus.CDS.3622, Bacteroides_ovatus.CDS.994, Bacteroides_ovatus.CDS.1006, Bacteroides_ovatus.CDS.5246, Bacteroides_ovatus.CDS.2051